Cardiolipin Biosynthesis CL(i-13:0/19:0/i-19:0/22:0) (PW333813)

Organism: Mus musculus
Category: Metabolic
Propagated by homology from PW247364

Summary
Cardiolipin (CL) is an important component of the inner mitochondrial membrane where it constitutes about 20% of the total lipid composition. It is essential for the optimal function of numerous enzymes that are involved in mitochondrial energy metabolism (Wikipedia). Cardiolipin biosynthesis occurs mainly in the mitochondria, but there also exists an alternative synthesis route for CDP-diacylglycerol that takes place in the endoplasmic reticulum. This second route may supplement this pathway. All membrane-localized enzymes are coloured dark green in the image. First, dihydroxyacetone phosphate (or glycerone phosphate) from glycolysis is used by the cytosolic enzyme glycerol-3-phosphate dehydrogenase [NAD(+)] to synthesize sn-glycerol 3-phosphate. Second, the mitochondrial outer membrane enzyme glycerol-3-phosphate acyltransferase esterifies an acyl-group to the sn-1 position of sn-glycerol 3-phosphate to form 1-acyl-sn-glycerol 3-phosphate (lysophosphatidic acid or LPA). Third, the enzyme 1-acyl-sn-glycerol-3-phosphate acyltransferase converts LPA into phosphatidic acid (PA or 1,2-diacyl-sn-glycerol 3-phosphate) by esterifying an acyl-group to the sn-2 position of the glycerol backbone. PA is then transferred to the inner mitochondrial membrane to continue cardiolipin synthesis. Fourth, magnesium-dependent phosphatidate cytidylyltransferase catalyzes the conversion of PA into CDP-diacylglycerol. Fifth, CDP-diacylglycerol--glycerol-3-phosphate 3-phosphatidyltransferase synthesizes phosphatidylglycerophosphate (PGP). Sixth, phosphatidylglycerophosphatase and protein-tyrosine phosphatase dephosphorylates PGP to form phosphatidylglycerol (PG). Last, cardiolipin synthase catalyzes the synthesis of cardiolipin by transferring a phosphatidyl group from a second CDP-diacylglycerol to PG. It requires a divalent metal cation cofactor.

Proteins
Glycerol-3-phosphate dehydrogenase [NAD(+)], cytoplasmic (Gpd1, P13707); Glycerol-3-phosphate dehydrogenase [NAD(+)], cytoplasmic (Gpd1, Q5DTS5); 1-Acyl-sn-glycerol-3-phosphate acyltransferase epsilon (Agpat5, Q9D1E8); 1-acyl-sn-glycerol-3-phosphate acyltransferase epsilon (Agpat5, Q8CGN6); Phosphatidate cytidylyltransferase 2 (Cds2, Q99L43); Phosphatidate cytidylyltransferase 2 (Cds2, Q6NSU1); CDP-diacylglycerol--glycerol-3-phosphate 3-phosphatidyltransferase, mitochondrial (Pgs1, Q8BHF7); CDP-diacylglycerol--glycerol-3-phosphate 3-phosphatidyltransferase, mitochondrial (Pgs1, Q8R4R7); Phosphatidylglycerophosphatase and protein-tyrosine phosphatase 1 (Ptpmt1, Q66GT5); Phosphatidylglycerophosphatase and protein-tyrosine phosphatase 1 (Ptpmt1, Q9D622); Glycerol-3-phosphate acyltransferase; Cardiolipin synthase

Genes in the diagram
Gpam, Crls1

Metabolites
Coenzyme A; Cytidine monophosphate; Cytidine triphosphate; Dihydroxyacetone phosphate; Glycerol 3-phosphate; Hydrogen Ion; Isotridecanoyl-CoA; LysoPA(i-13:0/0:0); NAD; NADH; Nonadecanoyl-CoA; PG(16:0/16:0); Phosphate; Pyrophosphate; Water

Reactions among these elements
1. Dihydroxyacetone phosphate + NADH => Glycerol 3-phosphate + NAD; catalyst: Glycerol-3-phosphate dehydrogenase [NAD(+)], cytoplasmic (Gpd1)
2. Isotridecanoyl-CoA + Glycerol 3-phosphate => Coenzyme A + LysoPA(i-13:0/0:0); catalyst: Glycerol-3-phosphate acyltransferase